AGORA2 Escherichia coli TW07793: Transport, periplasmatic (part 5 of 6)
Organism: Escherichia coli TW07793
1126 reactions.

752. Menaquinone 7 secretion, periplasmatic (MQN7tepp)
   Menaquinone 7 [cytosol] => Menaquinone 7 [periplasm]

753. Menaquinone 7 diffusion extracellular to periplasm (MQN7tex)
   Menaquinone 7 [extracellular space] <=> Menaquinone 7 [periplasm]

754. Morphine 3-Glucuronide diffusion extracellular to periplasm (MRPHN_3GLCtex)
   Morphine 3-Glucuronide [extracellular space] <=> Morphine 3-Glucuronide [periplasm]

755. Glucuronate transport in via proton symport Morphine 3-Glucuronide, periplasmatic (MRPHN_3GLCt2pp)
   H+ [periplasm] + Morphine 3-Glucuronide [periplasm] => H+ [cytosol] + Morphine 3-Glucuronide [cytosol]

756. Morphine 6-Glucuronide diffusion extracellular to periplasm (MRPHN_6GLCtex)
   Morphine 6-Glucuronide [extracellular space] <=> Morphine 6-Glucuronide [periplasm]

757. Glucuronate transport in via proton symport Morphine 6-Glucuronide, periplasmatic (MRPHN_6GLCt2pp)
   H+ [periplasm] + Morphine 6-Glucuronide [periplasm] => H+ [cytosol] + Morphine 6-Glucuronide [cytosol]

758. beta-glucuronidase reaction product export Morphine, periplasmatic (MRPHNtepp)
   Morphine [cytosol] => Morphine [periplasm]

759. Morphine diffusion extracellular to periplasm (MRPHNtex)
   Morphine [extracellular space] <=> Morphine [periplasm]

760. methanesulfonate diffusion extracellular to periplasm (MSO3tex)
   methanesulfonate [extracellular space] <=> methanesulfonate [periplasm]

761. methanesulfonate transport via ABC system (periplasm), periplasmatic (MSO3abcpp)
   ATP [cytosol] + H2O [cytosol] + methanesulfonate [periplasm] => ADP [cytosol] + H+ [cytosol] + methanesulfonate [cytosol] + phosphate [cytosol]

762. Transport of Thf, Extracellular , periplasmatic (MTHFTepp)
   5-Methyltetrahydrofolate [cytosol] => 5-Methyltetrahydrofolate [periplasm]

763. Metronidazole Beta-D-Glucuronide diffusion extracellular to periplasm (MTZ_GLCtex)
   Metronidazole Beta-D-Glucuronide [extracellular space] <=> Metronidazole Beta-D-Glucuronide [periplasm]

764. Glucuronate transport in via proton symport Metronidazole Beta-D-Glucuronide, periplasmatic (MTZ_GLCt2pp)
   H+ [periplasm] + Metronidazole Beta-D-Glucuronide [periplasm] => H+ [cytosol] + Metronidazole Beta-D-Glucuronide [cytosol]

765. beta-glucuronidase reaction product export Metronidazole, periplasmatic (MTZtepp)
   Metronidazole [cytosol] => Metronidazole [periplasm]

766. Metronidazole diffusion extracellular to periplasm (MTZtex)
   Metronidazole [extracellular space] <=> Metronidazole [periplasm]

767. Sodium diffusion extracellular to periplasm (NA1tex)
   Sodium [extracellular space] <=> Sodium [periplasm]

768. Nicotinic acid transport by proton symport reversible, periplasmatic (NACt2rpp)
   H+ [cytosol] + Nicotinate [cytosol] <=> H+ [periplasm] + Nicotinate [periplasm]

769. Nicotinate diffusion extracellular to periplasm (NACtex)
   Nicotinate [extracellular space] <=> Nicotinate [periplasm]

770. Sodium Proton Antiporter (H:Na Is 1:1), periplasmatic (NAt3_1pp)
   H+ [periplasm] + Sodium [cytosol] <=> H+ [cytosol] + Sodium [periplasm]

771. Nicotinamide transport by proton symport reversible, periplasmatic (NCAMt2rpp)
   H+ [cytosol] + Nicotinamide [cytosol] <=> H+ [periplasm] + Nicotinamide [periplasm]

772. Nicotinamide diffusion extracellular to periplasm (NCAMtex)
   Nicotinamide [extracellular space] <=> Nicotinamide [periplasm]

773. Transport of Ammonium ion, periplasmatic (NH4tbpp)
   Ammonium [periplasm] <=> Ammonium [cytosol]

774. Ammonium diffusion extracellular to periplasm (NH4tex)
   Ammonium [extracellular space] <=> Ammonium [periplasm]

775. NMN diffusion extracellular to periplasm (NMNtex)
   NMN [extracellular space] <=> NMN [periplasm]

776. NMN permease, periplasmatic (NMNPpp)
   NMN [periplasm] => NMN [cytosol]

777. Nitrite diffusion extracellular to periplasm (NO2tex)
   Nitrite [extracellular space] <=> Nitrite [periplasm]

778. nitrite transport in via proton symport, irreversible, periplasmatic (NO2t2pp)
   H+ [periplasm] + Nitrite [periplasm] => H+ [cytosol] + Nitrite [cytosol]

779. nitrate transport in via nitrite antiport, periplasmatic (NO3t7pp)
   Nitrite [cytosol] + Nitrate [periplasm] => Nitrite [periplasm] + Nitrate [cytosol]

780. Nitrate diffusion extracellular to periplasm (NO3tex)
   Nitrate [extracellular space] <=> Nitrate [periplasm]

781. nitrate transport via ABC system, periplasmatic (NO3abcpp), EC 3.6.3.26
   ATP [cytosol] + H2O [cytosol] + Nitrate [periplasm] => ADP [cytosol] + H+ [cytosol] + Nitrate [cytosol] + phosphate [cytosol]

782. nitrate transport in via proton symport, periplasmatic (NO3t2pp)
   H+ [periplasm] + Nitrate [periplasm] => H+ [cytosol] + Nitrate [cytosol]

783. Nisoldipine (M5) Glucuronide diffusion extracellular to periplasm (NSLDP_M5_GLCtex)
   Nisoldipine (M5) Glucuronide [extracellular space] <=> Nisoldipine (M5) Glucuronide [periplasm]

784. Glucuronate transport in via proton symport Nisoldipine (M5) Glucuronide, periplasmatic (NSLDP_M5_GLCt2pp)
   H+ [periplasm] + Nisoldipine (M5) Glucuronide [periplasm] => H+ [cytosol] + Nisoldipine (M5) Glucuronide [cytosol]

785. beta-glucuronidase reaction product export Nisoldipine (M5), periplasmatic (NSLDP_M5tepp)
   Nisoldipine (M5) [cytosol] => Nisoldipine (M5) [periplasm]

786. Nisoldipine (M5) diffusion extracellular to periplasm (NSLDP_M5tex)
   Nisoldipine (M5) [extracellular space] <=> Nisoldipine (M5) [periplasm]

787. Norverapamil Glucuronide diffusion extracellular to periplasm (NVERP_GLCtex)
   Norverapamil Glucuronide [extracellular space] <=> Norverapamil Glucuronide [periplasm]

788. Glucuronate transport in via proton symport Norverapamil Glucuronide, periplasmatic (NVERP_GLCt2pp)
   H+ [periplasm] + Norverapamil Glucuronide [periplasm] => H+ [cytosol] + Norverapamil Glucuronide [cytosol]

789. Norverapamil diffusion extracellular to periplasm (NVERPtex)
   Norverapamil [extracellular space] <=> Norverapamil [periplasm]

790. N-Hydroxylated Phenacetin Glucuronide diffusion extracellular to periplasm (N_OH_PHTN_GLCtex)
   N-Hydroxylated Phenacetin Glucuronide [extracellular space] <=> N-Hydroxylated Phenacetin Glucuronide [periplasm]

791. Glucuronate transport in via proton symport N-Hydroxylated Phenacetin Glucuronide, periplasmatic (N_OH_PHTN_GLCt2pp)
   N-Hydroxylated Phenacetin Glucuronide [periplasm] + H+ [periplasm] => N-Hydroxylated Phenacetin Glucuronide [cytosol] + H+ [cytosol]

792. beta-glucuronidase reaction product export N-Hydroxylated Phenacetin, periplasmatic (N_OH_PHTNtepp)
   N-Hydroxylated Phenacetin [cytosol] => N-Hydroxylated Phenacetin [periplasm]

793. N-Hydroxylated Phenacetin diffusion extracellular to periplasm (N_OH_PHTNtex)
   N-Hydroxylated Phenacetin [extracellular space] <=> N-Hydroxylated Phenacetin [periplasm]

794. O2 transport in via diffusion, periplasmatic (O2t5ipp)
   O2 [periplasm] => O2 [cytosol]

795. O2 diffusion extracellular to periplasm (O2tex)
   O2 [extracellular space] <=> O2 [periplasm]

796. octadecanoate (n-C18:0) diffusion extracellular to periplasm (OCDCAtex)
   octadecanoate (n-C18:0) [extracellular space] <=> octadecanoate (n-C18:0) [periplasm]

797. Octadecanoate transport via proton symport, periplasmatic (OCDCAt2pp)
   H+ [periplasm] + octadecanoate (n-C18:0) [periplasm] => H+ [cytosol] + octadecanoate (n-C18:0) [cytosol]

798. O-Desmethylepigalantamine Glucuronide diffusion extracellular to periplasm (ODSM_EGLTMN_GLCtex)
   O-Desmethylepigalantamine Glucuronide [extracellular space] <=> O-Desmethylepigalantamine Glucuronide [periplasm]

799. Glucuronate transport in via proton symport O-Desmethylepigalantamine Glucuronide, periplasmatic (ODSM_EGLTMN_GLCt2pp)
   H+ [periplasm] + O-Desmethylepigalantamine Glucuronide [periplasm] => H+ [cytosol] + O-Desmethylepigalantamine Glucuronide [cytosol]

800. beta-glucuronidase reaction product export O-Desmethylepigalantamine, periplasmatic (ODSM_EGLTMNtepp)
   O-Desmethylepigalantamine [cytosol] => O-Desmethylepigalantamine [periplasm]

801. O-Desmethylepigalantamine diffusion extracellular to periplasm (ODSM_EGLTMNtex)
   O-Desmethylepigalantamine [extracellular space] <=> O-Desmethylepigalantamine [periplasm]

802. O-Desmethylgalantamine Glucuronide diffusion extracellular to periplasm (ODSM_GLTMN_GLCtex)
   O-Desmethylgalantamine Glucuronide [extracellular space] <=> O-Desmethylgalantamine Glucuronide [periplasm]

803. Glucuronate transport in via proton symport O-Desmethylgalantamine Glucuronide, periplasmatic (ODSM_GLTMN_GLCt2pp)
   H+ [periplasm] + O-Desmethylgalantamine Glucuronide [periplasm] => H+ [cytosol] + O-Desmethylgalantamine Glucuronide [cytosol]

804. beta-glucuronidase reaction product export O-Desmethylgalantamine, periplasmatic (ODSM_GLTMNtepp)
   O-Desmethylgalantamine [cytosol] => O-Desmethylgalantamine [periplasm]

805. O-Desmethylgalantamine diffusion extracellular to periplasm (ODSM_GLTMNtex)
   O-Desmethylgalantamine [extracellular space] <=> O-Desmethylgalantamine [periplasm]

806. Etravarine Monohydroxylated Glucuronide (M7) diffusion extracellular to periplasm (OH_ETR_GLCtex)
   Etravarine Monohydroxylated Glucuronide (M7) [extracellular space] <=> Etravarine Monohydroxylated Glucuronide (M7) [periplasm]

807. Glucuronate transport in via proton symport Etravarine Monohydroxylated Glucuronide (M7), periplasmatic (OH_ETR_GLCt2pp)
   H+ [periplasm] + Etravarine Monohydroxylated Glucuronide (M7) [periplasm] => H+ [cytosol] + Etravarine Monohydroxylated Glucuronide (M7) [cytosol]

808. beta-glucuronidase reaction product export Etravarine Monohydroxylated (M1  M2  M3), periplasmatic (OH_ETRtepp)
   Etravarine Monohydroxylated (M1, M2, M3) [cytosol] => Etravarine Monohydroxylated (M1, M2, M3) [periplasm]

809. Etravarine Monohydroxylated (M1, M2, M3) diffusion extracellular to periplasm (OH_ETRtex)
   Etravarine Monohydroxylated (M1, M2, M3) [extracellular space] <=> Etravarine Monohydroxylated (M1, M2, M3) [periplasm]

810. Phenobarbital O-Glucuronide diffusion extracellular to periplasm (OH_PBL_GLCtex)
   Phenobarbital O-Glucuronide [extracellular space] <=> Phenobarbital O-Glucuronide [periplasm]

811. Glucuronate transport in via proton symport Phenobarbital O-Glucuronide, periplasmatic (OH_PBL_GLCt2pp)
   H+ [periplasm] + Phenobarbital O-Glucuronide [periplasm] => H+ [cytosol] + Phenobarbital O-Glucuronide [cytosol]

812. beta-glucuronidase reaction product export P-Hydroxyphenobarbital, periplasmatic (OH_PBLtepp)
   P-Hydroxyphenobarbital [cytosol] => P-Hydroxyphenobarbital [periplasm]

813. P-Hydroxyphenobarbital diffusion extracellular to periplasm (OH_PBLtex)
   P-Hydroxyphenobarbital [extracellular space] <=> P-Hydroxyphenobarbital [periplasm]

814. phenylacetate diffusion extracellular to periplasm (PACtex)
   phenylacetate [extracellular space] <=> phenylacetate [periplasm]

815. phenylacetate transport in via proton symporter, periplasmatic (PACt2rpp)
   H+ [periplasm] + phenylacetate [periplasm] <=> H+ [cytosol] + phenylacetate [cytosol]

816. Lead diffusion extracellular to periplasm (PBtex)
   Lead [extracellular space] <=> Lead [periplasm]

817. Lead (Pb+2) ABC transporter, periplasmatic (PBtpp)
   ATP [cytosol] + H2O [cytosol] + Lead [cytosol] => ADP [cytosol] + H+ [cytosol] + Lead [periplasm] + phosphate [cytosol]

818. p-Cresol diffusion extracellular to periplasm (PCRESOLtex)
   p-Cresol [extracellular space] <=> p-Cresol [periplasm]

819. p-cresol transport via proton symport, periplasmatic (PCRESOLt2rpp)
   H+ [periplasm] + p-Cresol [periplasm] <=> H+ [cytosol] + p-Cresol [cytosol]

820. Protoheme diffusion extracellular to periplasm (PHEMEtex)
   Protoheme [extracellular space] <=> Protoheme [periplasm]

821. Heme transport via ABC system, periplasmatic (HEMEtipp)
   ATP [cytosol] + H2O [cytosol] + Protoheme [periplasm] => ADP [cytosol] + H+ [cytosol] + Protoheme [cytosol] + phosphate [cytosol]

822. L-phenylalanine diffusion extracellular to periplasm (PHE_Ltex)
   L-phenylalanine [extracellular space] <=> L-phenylalanine [periplasm]

823. L-phenylalanine transport via proton symport, periplasmatic (PHEt2pp)
   H+ [periplasm] + L-phenylalanine [periplasm] => H+ [cytosol] + L-phenylalanine [cytosol]

824. Transport of L-Phenylalanine  via Diffusion, periplasmatic (PHEtecpp)
   L-phenylalanine [periplasm] <=> L-phenylalanine [cytosol]

825. 3-(3-Hydroxyphenyl)Propionate Glucuronide diffusion extracellular to periplasm (PHPPA_GLCtex)
   3-(3-Hydroxyphenyl)Propionate Glucuronide [extracellular space] <=> 3-(3-Hydroxyphenyl)Propionate Glucuronide [periplasm]

826. Glucuronate transport in via proton symport 3-(3-Hydroxyphenyl)Propionate Glucuronide, periplasmatic (PHPPA_GLCt2pp)
   H+ [periplasm] + 3-(3-Hydroxyphenyl)Propionate Glucuronide [periplasm] => H+ [cytosol] + 3-(3-Hydroxyphenyl)Propionate Glucuronide [cytosol]

827. beta-glucuronidase reaction product export 3-(3-hydroxyphenyl)propionate, periplasmatic (PHPPAtepp)
   p-hydroxyphenylpropionic acid [cytosol] => p-hydroxyphenylpropionic acid [periplasm]

828. p-hydroxyphenylpropionic acid diffusion extracellular to periplasm (PHPPAtex)
   p-hydroxyphenylpropionic acid [extracellular space] <=> p-hydroxyphenylpropionic acid [periplasm]

829. Phenacetin Glucuronide diffusion extracellular to periplasm (PHTN_GLCtex)
   Phenacetin Glucuronide [extracellular space] <=> Phenacetin Glucuronide [periplasm]

830. Glucuronate transport in via proton symport Phenacetin Glucuronide, periplasmatic (PHTN_GLCt2pp)
   H+ [periplasm] + Phenacetin Glucuronide [periplasm] => H+ [cytosol] + Phenacetin Glucuronide [cytosol]

831. Pimelate diffusion extracellular to periplasm (PIMEtex)
   Pimelate [extracellular space] <=> Pimelate [periplasm]

832. pimelate transport via diffusion, reversible, periplasmatic (PIMEtrpp)
   Pimelate [periplasm] <=> Pimelate [cytosol]

833. phosphate transport via ABC system, periplasmatic (PIabcpp)
   ATP [cytosol] + H2O [cytosol] + phosphate [periplasm] => ADP [cytosol] + H+ [cytosol] + 2 phosphate [cytosol]

834. PIt6b irreversible, periplasmatic (PIt6bipp)
   H+ [periplasm] + phosphate [periplasm] => H+ [cytosol] + phosphate [cytosol]

835. PIt7ir, periplasmatic (PIt7irpp)
   3 Sodium [periplasm] + phosphate [periplasm] => 3 Sodium [cytosol] + phosphate [cytosol]

836. hydrogenphosphate diffusion extracellular to periplasm (PItex)
   phosphate [extracellular space] <=> phosphate [periplasm]

837. (R)-Pantothenate diffusion extracellular to periplasm (PNTO_Rtex)
   (R)-Pantothenate [extracellular space] <=> (R)-Pantothenate [periplasm]

838. Pantothenate sodium symporter, periplasmatic (PNTOt4pp)
   Sodium [periplasm] + (R)-Pantothenate [periplasm] => Sodium [cytosol] + (R)-Pantothenate [cytosol]

839. Propionate transport via proton symport reversible, periplasmatic (PPAt2rpp)
   H+ [cytosol] + Propionate [cytosol] <=> H+ [periplasm] + Propionate [periplasm]

840. propionate diffusion extracellular to periplasm (PPAtex)
   Propionate [extracellular space] <=> Propionate [periplasm]

841. Diphosphate export via proton symport, periplasmatic (PPIt2epp)
   H+ [cytosol] + Diphosphate [cytosol] => H+ [periplasm] + Diphosphate [periplasm]

842. Diphosphate diffusion extracellular to periplasm (PPItex)
   Diphosphate [extracellular space] <=> Diphosphate [periplasm]

843. Phenylpropanoate diffusion extracellular to periplasm (PPPNtex)
   Phenylpropanoate [extracellular space] <=> Phenylpropanoate [periplasm]

844. 3-phenylpropionate transport via proton symport, reversible, periplasmatic (PPPNt2rpp)
   H+ [periplasm] + Phenylpropanoate [periplasm] <=> H+ [cytosol] + Phenylpropanoate [cytosol]

845. Probenecid Acyl Beta-D-Glucuronide diffusion extracellular to periplasm (PROB_GLCtex)
   Probenecid Acyl Beta-D-Glucuronide [extracellular space] <=> Probenecid Acyl Beta-D-Glucuronide [periplasm]

846. Glucuronate transport in via proton symport Probenecid Acyl Beta-D-Glucuronide, periplasmatic (PROB_GLCt2pp)
   H+ [periplasm] + Probenecid Acyl Beta-D-Glucuronide [periplasm] => H+ [cytosol] + Probenecid Acyl Beta-D-Glucuronide [cytosol]

847. beta-glucuronidase reaction product export Probenecid, periplasmatic (PROBtepp)
   Probenecid [cytosol] => Probenecid [periplasm]

848. Probenecid diffusion extracellular to periplasm (PROBtex)
   Probenecid [extracellular space] <=> Probenecid [periplasm]

849. Prontosil Glucuronide diffusion extracellular to periplasm (PRONT_GLCtex)
   Prontosil Glucuronide [extracellular space] <=> Prontosil Glucuronide [periplasm]

850. Glucuronate transport in via proton symport Prontosil Glucuronide, periplasmatic (PRONT_GLCt2pp)
   H+ [periplasm] + Prontosil Glucuronide [periplasm] => H+ [cytosol] + Prontosil Glucuronide [cytosol]

851. beta-glucuronidase reaction product export Prontosil, periplasmatic (PRONTtepp)
   Prontosil [cytosol] => Prontosil [periplasm]

852. Prontosil diffusion extracellular to periplasm (PRONTtex)
   Prontosil [extracellular space] <=> Prontosil [periplasm]

853. Propranolol Glucuronide diffusion extracellular to periplasm (PROPL_GLCtex)
   Propranolol Glucuronide [extracellular space] <=> Propranolol Glucuronide [periplasm]

854. Glucuronate transport in via proton symport Propranolol Glucuronide, periplasmatic (PROPL_GLCt2pp)
   H+ [periplasm] + Propranolol Glucuronide [periplasm] => H+ [cytosol] + Propranolol Glucuronide [cytosol]

855. beta-glucuronidase reaction product export Propranolol, periplasmatic (PROPLtepp)
   Propranolol [cytosol] => Propranolol [periplasm]

856. Propranolol diffusion extracellular to periplasm (PROPLtex)
   Propranolol [extracellular space] <=> Propranolol [periplasm]

857. L-proline diffusion extracellular to periplasm (PRO_Ltex)
   L-proline [extracellular space] <=> L-proline [periplasm]

858. Transport of Proline via Pat4, periplasmatic (PROPAT4tepp)
   L-proline [periplasm] <=> L-proline [cytosol]

859. L-proline transport via ABC system, periplasmatic (PROabcpp)
   ATP [cytosol] + H2O [cytosol] + L-proline [periplasm] => ADP [cytosol] + H+ [cytosol] + phosphate [cytosol] + L-proline [cytosol]

860. L proline transport in via proton symport, periplasmatic (PROt2pp)
   H+ [periplasm] + L-proline [periplasm] => H+ [cytosol] + L-proline [cytosol]

861. Na+/Proline-L Symporter, periplasmatic (PROt4pp)
   Sodium [periplasm] + L-proline [periplasm] => Sodium [cytosol] + L-proline [cytosol]

862. Paroxetine Mii Glucuronide diffusion extracellular to periplasm (PRX_MII_GLCtex)
   Paroxetine Mii Glucuronide [extracellular space] <=> Paroxetine Mii Glucuronide [periplasm]

863. Glucuronate transport in via proton symport Paroxetine Mii Glucuronide, periplasmatic (PRX_MII_GLCt2pp)
   H+ [periplasm] + Paroxetine Mii Glucuronide [periplasm] => H+ [cytosol] + Paroxetine Mii Glucuronide [cytosol]

864. beta-glucuronidase reaction product export Paroxetine Mii, periplasmatic (PRX_MIItepp)
   Paroxetine Mii [cytosol] => Paroxetine Mii [periplasm]

865. Paroxetine Mii diffusion extracellular to periplasm (PRX_MIItex)
   Paroxetine Mii [extracellular space] <=> Paroxetine Mii [periplasm]

866. Paroxetine Mi Glucuronide diffusion extracellular to periplasm (PRX_MI_GLCtex)
   Paroxetine Mi Glucuronide [extracellular space] <=> Paroxetine Mi Glucuronide [periplasm]

867. Glucuronate transport in via proton symport Paroxetine Mi Glucuronide, periplasmatic (PRX_MI_GLCt2pp)
   H+ [periplasm] + Paroxetine Mi Glucuronide [periplasm] => H+ [cytosol] + Paroxetine Mi Glucuronide [cytosol]

868. beta-glucuronidase reaction product export Paroxetine Mi, periplasmatic (PRX_MItepp)
   Paroxetine Mi [cytosol] => Paroxetine Mi [periplasm]

869. Paroxetine Mi diffusion extracellular to periplasm (PRX_MItex)
   Paroxetine Mi [extracellular space] <=> Paroxetine Mi [periplasm]

870. pitavastatin-glucuronide diffusion extracellular to periplasm (PTVSTGLUCtex)
   pitavastatin-glucuronide [extracellular space] <=> pitavastatin-glucuronide [periplasm]

871. Glucuronate transport in via proton symport pitavastatin-glucuronide, periplasmatic (PTVSTGLUCt2pp)
   H+ [periplasm] + pitavastatin-glucuronide [periplasm] => H+ [cytosol] + pitavastatin-glucuronide [cytosol]

872. beta-glucuronidase reaction product export pitavastatin, periplasmatic (PTVSTtepp)
   pitavastatin [cytosol] => pitavastatin [periplasm]

873. pitavastatin diffusion extracellular to periplasm (PTVSTtex)
   pitavastatin [extracellular space] <=> pitavastatin [periplasm]

874. pravastatin glucuronide diffusion extracellular to periplasm (PVSGLUCtex)
   pravastatin glucuronide [extracellular space] <=> pravastatin glucuronide [periplasm]

875. Glucuronate transport in via proton symport pravastatin glucuronide, periplasmatic (PVSGLUCt2pp)
   H+ [periplasm] + pravastatin glucuronide [periplasm] => H+ [cytosol] + pravastatin glucuronide [cytosol]

876. beta-glucuronidase reaction product export pravastatin, periplasmatic (PVStepp)
   pravastatin [cytosol] => pravastatin [periplasm]

877. pravastatin diffusion extracellular to periplasm (PVStex)
   pravastatin [extracellular space] <=> pravastatin [periplasm]

878. Pyridoxamine diffusion extracellular to periplasm (PYDAMtex)
   Pyridoxamine [extracellular space] <=> Pyridoxamine [periplasm]

879. Pyridoxamine transport via ECF transporter, periplasmatic (PYDAMabcpp)
   ATP [cytosol] + H2O [cytosol] + Pyridoxamine [periplasm] => ADP [cytosol] + H+ [cytosol] + phosphate [cytosol] + Pyridoxamine [cytosol]

880. Pyridoxine diffusion extracellular to periplasm (PYDXNtex)
   Pyridoxine [extracellular space] <=> Pyridoxine [periplasm]

881. Pyridoxine transport via ECF transporter, periplasmatic (PYDXNabcpp)
   ATP [cytosol] + H2O [cytosol] + Pyridoxine [periplasm] => ADP [cytosol] + H+ [cytosol] + phosphate [cytosol] + Pyridoxine [cytosol]

882. Pyridoxal diffusion extracellular to periplasm (PYDXtex)
   Pyridoxal [extracellular space] <=> Pyridoxal [periplasm]

883. Pyridoxal transport via ECF transporter, periplasmatic (PYDXabcpp)
   ATP [cytosol] + H2O [cytosol] + Pyridoxal [periplasm] => ADP [cytosol] + H+ [cytosol] + phosphate [cytosol] + Pyridoxal [cytosol]

884. Ubiquinone-8 diffusion extracellular to periplasm (Q8tex)
   Ubiquinone-8 [extracellular space] <=> Ubiquinone-8 [periplasm]

885. Lactam N-Glucuronide Of R406 diffusion extracellular to periplasm (R406_GLCtex)
   Lactam N-Glucuronide Of R406 [extracellular space] <=> Lactam N-Glucuronide Of R406 [periplasm]

886. Glucuronate transport in via proton symport Lactam N-Glucuronide Of R406, periplasmatic (R406_GLCt2pp)
   H+ [periplasm] + Lactam N-Glucuronide Of R406 [periplasm] => H+ [cytosol] + Lactam N-Glucuronide Of R406 [cytosol]

887. beta-glucuronidase reaction product export R406, periplasmatic (R406tepp)
   R406 [cytosol] => R406 [periplasm]

888. R406 diffusion extracellular to periplasm (R406tex)
   R406 [extracellular space] <=> R406 [periplasm]

889. Glucuronide R529 diffusion extracellular to periplasm (R529_GLCtex)
   Glucuronide R529 [extracellular space] <=> Glucuronide R529 [periplasm]

890. Glucuronate transport in via proton symport Glucuronide R529, periplasmatic (R529_GLCt2pp)
   H+ [periplasm] + Glucuronide R529 [periplasm] => H+ [cytosol] + Glucuronide R529 [cytosol]

891. beta-glucuronidase reaction product export R529, periplasmatic (R529tepp)
   R529 [cytosol] => R529 [periplasm]

892. R529 diffusion extracellular to periplasm (R529tex)
   R529 [extracellular space] <=> R529 [periplasm]

893. R788 (Fostamatinib) diffusion extracellular to periplasm (R788tex)
   R788 (Fostamatinib) [extracellular space] <=> R788 (Fostamatinib) [periplasm]

894. regorafenib-N-?î?Ö-glucuronide diffusion extracellular to periplasm (REGFNB_GLCtex)
   regorafenib-N-ß-glucuronide [extracellular space] <=> regorafenib-N-ß-glucuronide [periplasm]

895. Glucuronate transport in via proton symport regorafenib-glucuronide, periplasmatic (REGFNB_GLCt2pp)
   H+ [periplasm] + regorafenib-N-ß-glucuronide [periplasm] => H+ [cytosol] + regorafenib-N-ß-glucuronide [cytosol]

896. beta-glucuronidase reaction product export regorafenib, periplasmatic (REGFNBtepp)
   Regorafenib [cytosol] => Regorafenib [periplasm]

897. Regorafenib diffusion extracellular to periplasm (REGFNBtex)
   Regorafenib [extracellular space] <=> Regorafenib [periplasm]

898. Repaglinide Acyl-Beta-D-Glucuronide diffusion extracellular to periplasm (REP_GLCtex)
   Repaglinide Acyl-Beta-D-Glucuronide [extracellular space] <=> Repaglinide Acyl-Beta-D-Glucuronide [periplasm]

899. Glucuronate transport in via proton symport Repaglinide Acyl-Beta-D-Glucuronide, periplasmatic (REP_GLCt2pp)
   H+ [periplasm] + Repaglinide Acyl-Beta-D-Glucuronide [periplasm] => H+ [cytosol] + Repaglinide Acyl-Beta-D-Glucuronide [cytosol]

900. beta-glucuronidase reaction product export Repaglinide, periplasmatic (REPtepp)
   Repaglinide [cytosol] => Repaglinide [periplasm]

901. Repaglinide diffusion extracellular to periplasm (REPtex)
   Repaglinide [extracellular space] <=> Repaglinide [periplasm]

902. Riboflavin diffusion extracellular to periplasm (RIBFLVtex)
   Riboflavin [extracellular space] <=> Riboflavin [periplasm]

903. riboflavin transport in via proton symport reversible, periplasmatic (RIBFLVt2rpp)
   H+ [periplasm] + Riboflavin [periplasm] <=> H+ [cytosol] + Riboflavin [cytosol]

904. D-ribose diffusion extracellular to periplasm (RIB_Dtex)
   D-ribose [extracellular space] <=> D-ribose [periplasm]

905. D-ribose transport via ABC system, periplasmatic (RIBabcpp), EC 3.6.3.17
   ATP [cytosol] + H2O [cytosol] + D-ribose [periplasm] => ADP [cytosol] + H+ [cytosol] + phosphate [cytosol] + D-ribose [cytosol]

906. D-ribose transport out via ABC system, periplasmatic (RIBABCtepp)
   ATP [cytosol] + H2O [cytosol] + D-ribose [cytosol] => ADP [cytosol] + H+ [cytosol] + phosphate [cytosol] + D-ribose [periplasm]

907. L-Rhamnose diffusion extracellular to periplasm (RMNtex)
   L-Rhamnose [extracellular space] <=> L-Rhamnose [periplasm]

908. L-rhamnose transport via proton symport, periplasmatic (RMNt2pp)
   H+ [periplasm] + L-Rhamnose [periplasm] <=> H+ [cytosol] + L-Rhamnose [cytosol]

909. SKF 104557 Carbamyl Glucuronide diffusion extracellular to periplasm (RPN_104557_CB_GLCtex)
   SKF 104557 Carbamyl Glucuronide [extracellular space] <=> SKF 104557 Carbamyl Glucuronide [periplasm]

910. Glucuronate transport in via proton symport SKF 104557 Carbamyl Glucuronide, periplasmatic (RPN_104557_CB_GLCt2pp)
   H+ [periplasm] + SKF 104557 Carbamyl Glucuronide [periplasm] => H+ [cytosol] + SKF 104557 Carbamyl Glucuronide [cytosol]

911. beta-glucuronidase reaction product export SKF 104557  (N-Despropyl Ropinirole), periplasmatic (RPN_104557tepp)
   SKF 104557 (N-Despropyl Ropinirole) [cytosol] => SKF 104557 (N-Despropyl Ropinirole) [periplasm]

912. SKF 104557  (N-Despropyl Ropinirole) diffusion extracellular to periplasm (RPN_104557tex)
   SKF 104557 (N-Despropyl Ropinirole) [extracellular space] <=> SKF 104557 (N-Despropyl Ropinirole) [periplasm]

913. SKF 96990 Glucuronide diffusion extracellular to periplasm (RPN_96990_GLCtex)
   SKF 96990 Glucuronide [extracellular space] <=> SKF 96990 Glucuronide [periplasm]

914. Glucuronate transport in via proton symport SKF 96990 Glucuronide, periplasmatic (RPN_96990_GLCt2pp)
   H+ [periplasm] + SKF 96990 Glucuronide [periplasm] => H+ [cytosol] + SKF 96990 Glucuronide [cytosol]

915. beta-glucuronidase reaction product export SKF 96990, periplasmatic (RPN_96990tepp)
   SKF 96990 [cytosol] => SKF 96990 [periplasm]

916. SKF 96990 diffusion extracellular to periplasm (RPN_96990tex)
   SKF 96990 [extracellular space] <=> SKF 96990 [periplasm]

917. SKF 89124 Glucuronide diffusion extracellular to periplasm (RPN_OH_GLCtex)
   SKF 89124 Glucuronide [extracellular space] <=> SKF 89124 Glucuronide [periplasm]

918. Glucuronate transport in via proton symport SKF 89124 Glucuronide, periplasmatic (RPN_OH_GLCt2pp)
   H+ [periplasm] + SKF 89124 Glucuronide [periplasm] => H+ [cytosol] + SKF 89124 Glucuronide [cytosol]

919. beta-glucuronidase reaction product export Hydroxy Ropinirole, periplasmatic (RPN_OHtepp)
   Hydroxy Ropinirole [cytosol] => Hydroxy Ropinirole [periplasm]

920. Hydroxy Ropinirole diffusion extracellular to periplasm (RPN_OHtex)
   Hydroxy Ropinirole [extracellular space] <=> Hydroxy Ropinirole [periplasm]

921. rosuvastatin-glucuronide diffusion extracellular to periplasm (RSVGLUCtex)
   rosuvastatin-glucuronide [extracellular space] <=> rosuvastatin-glucuronide [periplasm]

922. Glucuronate transport in via proton symport rosuvastatin-glucuronide, periplasmatic (RSVGLUCt2pp)
   H+ [periplasm] + rosuvastatin-glucuronide [periplasm] => H+ [cytosol] + rosuvastatin-glucuronide [cytosol]

923. beta-glucuronidase reaction product export rosuvastatin, periplasmatic (RSVtepp)
   rosuvastatin [cytosol] => rosuvastatin [periplasm]

924. rosuvastatin diffusion extracellular to periplasm (RSVtex)
   rosuvastatin [extracellular space] <=> rosuvastatin [periplasm]

925. R-6-Hydroxywarfarin Glucuronate diffusion extracellular to periplasm (R_6OH_WARF_GLCtex)
   R-6-Hydroxywarfarin Glucuronate [extracellular space] <=> R-6-Hydroxywarfarin Glucuronate [periplasm]

926. Glucuronate transport in via proton symport R-6-Hydroxywarfarin Glucuronate, periplasmatic (R_6OH_WARF_GLCt2pp)
   R-6-Hydroxywarfarin Glucuronate [periplasm] + H+ [periplasm] => R-6-Hydroxywarfarin Glucuronate [cytosol] + H+ [cytosol]

927. beta-glucuronidase reaction product export R-6-Hydroxywarfarin, periplasmatic (R_6OH_WARFtepp)
   R-6-Hydroxywarfarin [cytosol] => R-6-Hydroxywarfarin [periplasm]

928. R-6-Hydroxywarfarin diffusion extracellular to periplasm (R_6OH_WARFtex)
   R-6-Hydroxywarfarin [extracellular space] <=> R-6-Hydroxywarfarin [periplasm]

929. R-7-Hydroxy Warfarin Glucuronate diffusion extracellular to periplasm (R_7OH_WARF_GLCtex)
   R-7-Hydroxy Warfarin Glucuronate [extracellular space] <=> R-7-Hydroxy Warfarin Glucuronate [periplasm]

930. Glucuronate transport in via proton symport R-7-Hydroxy Warfarin Glucuronate, periplasmatic (R_7OH_WARF_GLCt2pp)
   R-7-Hydroxy Warfarin Glucuronate [periplasm] + H+ [periplasm] => R-7-Hydroxy Warfarin Glucuronate [cytosol] + H+ [cytosol]

931. beta-glucuronidase reaction product export R-7-Hydroxywarfarin, periplasmatic (R_7OH_WARFtepp)
   R-7-Hydroxywarfarin [cytosol] => R-7-Hydroxywarfarin [periplasm]

932. R-7-Hydroxywarfarin diffusion extracellular to periplasm (R_7OH_WARFtex)
   R-7-Hydroxywarfarin [extracellular space] <=> R-7-Hydroxywarfarin [periplasm]

933. R-8-Hydroxywarfarin Glucuronate diffusion extracellular to periplasm (R_8OH_WARF_GLCtex)
   R-8-Hydroxywarfarin Glucuronate [extracellular space] <=> R-8-Hydroxywarfarin Glucuronate [periplasm]

934. Glucuronate transport in via proton symport R-8-Hydroxywarfarin Glucuronate, periplasmatic (R_8OH_WARF_GLCt2pp)
   R-8-Hydroxywarfarin Glucuronate [periplasm] + H+ [periplasm] => R-8-Hydroxywarfarin Glucuronate [cytosol] + H+ [cytosol]

935. beta-glucuronidase reaction product export R-8-Hydroxywarfarin, periplasmatic (R_8OH_WARFtepp)
   R-8-Hydroxywarfarin [cytosol] => R-8-Hydroxywarfarin [periplasm]

936. R-8-Hydroxywarfarin diffusion extracellular to periplasm (R_8OH_WARFtex)
   R-8-Hydroxywarfarin [extracellular space] <=> R-8-Hydroxywarfarin [periplasm]

937. Salicin diffusion extracellular to periplasm (SALCNtex)
   Salicin [extracellular space] <=> Salicin [periplasm]

938. salicin transport via PEP:Pyr PTS, periplasmatic (SALCptspp)
   Phosphoenolpyruvate [cytosol] + Salicin [periplasm] => Pyruvate [cytosol] + Salicin 6-phosphate [cytosol]

939. D-glucitol diffusion extracellular to periplasm (SBT_Dtex)
   D-glucitol [extracellular space] <=> D-glucitol [periplasm]

940. D sorbitol transport via PEPPyr PTS, periplasmatic (SBTptspp)
   Phosphoenolpyruvate [cytosol] + D-glucitol [periplasm] => Pyruvate [cytosol] + D-Sorbitol 6-phosphate [cytosol]

941. beta-glucuronidase reaction product export Sb-611855 (Intermediate Of M3), periplasmatic (SB_611855tepp)
   Sb-611855 (Intermediate Of M3) [cytosol] => Sb-611855 (Intermediate Of M3) [periplasm]

942. Sb-611855 (Intermediate Of M3) diffusion extracellular to periplasm (SB_611855tex)
   Sb-611855 (Intermediate Of M3) [extracellular space] <=> Sb-611855 (Intermediate Of M3) [periplasm]

943. beta-glucuronidase reaction product export Sb_Y (Intermediate Of M4), periplasmatic (SB_Ytepp)
   Sb_Y (Intermediate Of M4) [cytosol] => Sb_Y (Intermediate Of M4) [periplasm]

944. Sb_Y (Intermediate Of M4) diffusion extracellular to periplasm (SB_Ytex)
   Sb_Y (Intermediate Of M4) [extracellular space] <=> Sb_Y (Intermediate Of M4) [periplasm]

945. SCH 488128 diffusion extracellular to periplasm (SCH_488128tex)
   SCH 488128 [extracellular space] <=> SCH 488128 [periplasm]

946. Glucuronate transport in via proton symport SCH 488128, periplasmatic (SCH_488128t2pp)
   H+ [periplasm] + SCH 488128 [periplasm] => H+ [cytosol] + SCH 488128 [cytosol]

947. SCH 57871 Glucuronide diffusion extracellular to periplasm (SCH_57871_GLCtex)
   SCH 57871 Glucuronide [extracellular space] <=> SCH 57871 Glucuronide [periplasm]

948. Glucuronate transport in via proton symport SCH 57871 Glucuronide, periplasmatic (SCH_57871_GLCt2pp)
   H+ [periplasm] + SCH 57871 Glucuronide [periplasm] => H+ [cytosol] + SCH 57871 Glucuronide [cytosol]

949. beta-glucuronidase reaction product export SCH 57871, periplasmatic (SCH_57871tepp)
   SCH 57871 [cytosol] => SCH 57871 [periplasm]